Cofactor and Prosthetic Group Biosynthesis in Escherichia coli str. K-12 substr. MG1655 (part 2 of 2)
Subsystem of OAcetModel (HelgeMonsson/MasterThesis), a genome-scale metabolic model of Escherichia coli str. K-12 substr. MG1655. It holds 221 reactions and 186 genes.
The model file names no subsystems; reactions are grouped by the subsystem or pathway that their identifiers have in BiGG, VMH, KEGG or MetaCyc, so a group may be only a fragment of its pathway.

107. Tungsten bispterin cofactor synthase (BWCOS)
   Adenylated molybdopterin + Tungsten binding cofactor -> AMP + Tungsten bispterin cofactor + Copper  (cytosol)
   Genes: moeA

108. Tungsten bispterin guanine dinucleotide synthase (single GDP) (BWCOGDS1)
   Tungsten bispterin cofactor + GTP + H+ -> Tungsten bispterin cofactor mono-guanine dinucleotide + Diphosphate  (cytosol)
   Genes: (mobA and mobB) or mobA

109. Tungsten bispterin guanine dinucleotide synthase (BWCOGDS2)
   Tungsten bispterin cofactor mono-guanine dinucleotide + GTP + H+ -> Tungsten bispterin cofactor guanine dinucleotide + Diphosphate  (cytosol)
   Genes: (mobA and mobB) or mobA

110. Molybdenum cofactor synthase (MOCOS)
   2 H+ + Molybdate + Adenylated molybdopterin -> AMP + Copper + H2O + Molybdenum cofactor  (cytosol)
   Genes: moeA

111. Molybdopterin cytidine dinucleotide synthase (MOCDS)
   CTP + H+ + Molybdenum cofactor -> Molybdopterin cytosine dinucleotide + Diphosphate  (cytosol)
   Genes: mocA

112. Molybdopterin guanine dinucleotide synthase (MOGDS)
   GTP + H+ + Molybdenum cofactor -> Molybdopterin guanine dinucleotide + Diphosphate  (cytosol)
   Genes: (mobA and mobB) or mobA

113. Tungsten pterin cofactor synthase (WCOS)
   2 H+ + Adenylated molybdopterin + Tungstate -> AMP + Copper + H2O + Tungsten binding cofactor  (cytosol)
   Genes: moeA

114. 4-Hydroxy-L-threonine kinase (4HTHRK), EC 2.7.1
   4-Hydroxy-L-threonine + ATP -> ADP + H+ + O-Phospho-4-hydroxy-L-threonine  (cytosol)
   Genes: thrB

115. Acid phosphatase (FMN) (ACP1p)
   FMN + H2O -> Phosphate + Riboflavin  (periplasm)
   Genes: phoA

116. Acyl-carrier protein synthase (ACPS1), EC 2.7.8.7
   Apoprotein + CoA -> Acyl carrier protein + H+ + Adenosine 3',5'-bisphosphate  (cytosol)
   Genes: acpS or acpT

117. 4-amino-4-deoxychorismate synthase (ADCS), EC 2.6.1.85
   Chorismate + L-Glutamine -> 4-amino-4-deoxychorismate + L-Glutamate  (cytosol)
   Genes: pabB and pabA

118. 4-aminobenzoate synthase (ADCL), EC 4.1.3.38
   4-amino-4-deoxychorismate -> 4-Aminobenzoate + H+ + Pyruvate  (cytosol)
   Genes: pabC or ubiC

119. 4-amino-2-methyl-5-phosphomethylpyrimidine synthetase (AMPMS2)
   5-amino-1-(5-phospho-D-ribosyl)imidazole + H2O + NAD+ -> 4-Amino-2-methyl-5-phosphomethylpyrimidine + 2 Formate + 3 H+ + NADH  (cytosol)
   Genes: thiC

120. Phosphomethylpyrimidine kinase (PMPK), EC 2.7.4.7
   4-Amino-2-methyl-5-phosphomethylpyrimidine + ATP -> 2-Methyl-4-amino-5-hydroxymethylpyrimidine diphosphate + ADP  (cytosol)
   Genes: thiD

121. 2-Methyl-4-amino-5-hydroxymethylpyrimidine diphosphatase (2MAHMP)
   2-Methyl-4-amino-5-hydroxymethylpyrimidine diphosphate + H2O -> 4-Amino-2-methyl-5-phosphomethylpyrimidine + H+ + Phosphate  (cytosol)
   Genes: cof or nudJ

122. Aspartate 1-decarboxylase (ASP1DC), EC 4.1.1.11, 4.1.1.15
   L-Aspartate + H+ -> Beta-Alanine + CO2  (cytosol)
   Genes: panD

123. Pantothenate synthase (PANTS), EC 6.3.2.1
   Beta-Alanine + ATP + (R)-Pantoate -> AMP + H+ + (R)-Pantothenate + Diphosphate  (cytosol)
   Genes: panC

124. Pantothenate kinase (PNTK), EC 2.7.1.33
   ATP + (R)-Pantothenate -> D-4'-Phosphopantothenate + ADP + H+  (cytosol)
   Genes: coaA

125. Phosphopantothenate-cysteine ligase (PPNCL2), EC 6.3.2.5
   D-4'-Phosphopantothenate + CTP + L-Cysteine -> N-((R)-4-Phosphopantothenoyl)-L-cysteine + CMP + H+ + Diphosphate  (cytosol)
   Genes: dfp

126. Phosphopantothenoylcysteine decarboxylase (PPCDC), EC 4.1.1.36
   N-((R)-4-Phosphopantothenoyl)-L-cysteine + H+ -> CO2 + Pantetheine 4'-phosphate  (cytosol)
   Genes: dfp

127. Pantetheine-phosphate adenylyltransferase (PTPATi), EC 2.7.7.3
   ATP + H+ + Pantetheine 4'-phosphate -> Dephospho-CoA + Diphosphate  (cytosol)
   Genes: coaD

128. Dephospho-CoA kinase (DPCOAK), EC 2.7.1.24
   ATP + Dephospho-CoA -> ADP + CoA + H+  (cytosol)
   Genes: coaE

129. Triphosphoribosyl-dephospho-CoA synthase (TPRDCOAS), EC 2.4.2.52
   ATP + Dephospho-CoA -> 2'-(5''-triphosphoribosyl)-3'-dephospho-CoA + Adenine  (cytosol)
   Genes: citG

130. L-aspartate oxidase (ASPO3)
   L-Aspartate + Ubiquinone-8 -> H+ + Iminoaspartate + Ubiquinol-8  (cytosol)
   Genes: nadB

131. Quinolinate synthase (QULNS), EC 2.5.1.72
   Dihydroxyacetone phosphate + Iminoaspartate -> 2 H2O + Phosphate + Quinolinate  (cytosol)
   Genes: nadA

132. Nicotinate-nucleotide diphosphorylase (carboxylating) (NNDPR), EC 2.4.2.19
   2 H+ + 5-Phospho-alpha-D-ribose 1-diphosphate + Quinolinate -> CO2 + Nicotinate D-ribonucleotide + Diphosphate  (cytosol)
   Genes: nadC

133. Nicotinate-nucleotide dimethylbenzimidazole phosphoribosyltransferase (NNDMBRT), EC 2.4.2.21
   5,6-Dimethylbenzimidazole + Nicotinate D-ribonucleotide -> N1-(5-Phospho-alpha-D-ribosyl)-5,6-dimethylbenzimidazole + H+ + Nicotinate  (cytosol)
   Genes: cobT

134. Alpha-ribazole 5-phosphate phosphatase (RZ5PP), EC 3.1.3.73
   N1-(5-Phospho-alpha-D-ribosyl)-5,6-dimethylbenzimidazole + H2O -> Phosphate + N1-(alpha-D-ribosyl)-5,6-dimethylbenzimidazole  (cytosol)
   Genes: cobC

135. Adenosylcobalamin 5'-phosphate synthase (ADOCBLS), EC 2.7.8.26
   Adenosine-GDP-cobinamide + N1-(alpha-D-ribosyl)-5,6-dimethylbenzimidazole -> Adenosylcobalamin + GMP + H+  (cytosol)
   Genes: cobS

136. Cob(I)alamin adenosyltransferase (CBLAT), EC 2.5.1.17
   ATP + Cob(I)alamin + H+ <-> Adenosylcobalamin + Inorganic triphosphate  (cytosol)
   Genes: btuR

137. Cobinamide adenyltransferase (CBIAT), EC 2.5.1.17
   ATP + Cobinamide + H+ <-> Adenosyl cobinamide + Inorganic triphosphate  (cytosol)
   Genes: btuR

138. Adenosyl cobinamide kinase (ADOCBIK), EC 2.7.1.156
   Adenosyl cobinamide + ATP -> Adenosyl cobinamide phosphate + ADP + H+  (cytosol)
   Genes: cobU

139. Adenosyl cobinamide phosphate guanyltransferase (ACBIPGT), EC 2.7.7.62
   Adenosyl cobinamide phosphate + GTP + H+ -> Adenosine-GDP-cobinamide + Diphosphate  (cytosol)
   Genes: cobU

140. Nicotinic acid mononucleotide pyrophosphorylase (NAMNPP), EC 6.3.4.21
   ATP + H2O + Nicotinate + 5-Phospho-alpha-D-ribose 1-diphosphate -> ADP + Nicotinate D-ribonucleotide + Phosphate + Diphosphate  (cytosol)
   Genes: pncB

141. L-aspartate oxidase (ASPO4)
   L-Aspartate + Menaquinone 8 -> H+ + Iminoaspartate + Menaquinol 8  (cytosol)
   Genes: nadB

142. L-aspartate oxidase (ASPO5), EC 1.5.99
   L-Aspartate + Fumarate -> H+ + Iminoaspartate + Succinate  (cytosol)
   Genes: nadB

143. L-aspartate oxidase (ASPO6), EC 1.4.3.16
   L-Aspartate + O2 -> Hydrogen peroxide + H+ + Iminoaspartate  (cytosol)
   Genes: nadB

144. Biotin sulfoxide reductase (BSORx)
   D-biotin d-sulfoxide + H+ + NADH -> Biotin + H2O + NAD+  (cytosol)
   Genes: bisC

145. Biotin sulfoxide reductase (BSORy), EC 1.-.-.-
   D-biotin d-sulfoxide + H+ + NADPH -> Biotin + H2O + NADP+  (cytosol)
   Genes: bisC

146. Chorismate pyruvate lyase (CHRPL), EC 4.1.3.40
   Chorismate -> 4-Hydroxybenzoate + Pyruvate  (cytosol)
   Genes: ubiC or pabC

147. Cyclic pyranopterin monophosphate synthase (CPMPS), EC 4.1.99.18
   GTP + H2O -> Cyclic pyranopterin monophosphate + Diphosphate  (cytosol)
   Genes: moaC and moaA

148. Carboxy-S-adenosyl-L-methionine synthase (CXSAMS)
   S-Adenosyl-L-methionine + Prephenate -> Carboxy-S-adenosyl-L-methionine + H2O + Phenylpyruvate  (cytosol)
   Genes: cmoA

149. 3,4-Dihydroxy-2-butanone-4-phosphate synthase (DB4PS), EC 4.1.99.12
   D-Ribulose 5-phosphate -> 3,4-dihydroxy-2-butanone 4-phosphate + Formate + H+  (cytosol)
   Genes: ribB

150. Riboflavin synthase (RBFSa), EC 2.5.1.78, 2.5.1.9
   4-(1-D-Ribitylamino)-5-aminouracil + 3,4-dihydroxy-2-butanone 4-phosphate -> 6,7-Dimethyl-8-(1-D-ribityl)lumazine + 2 H2O + Phosphate  (cytosol)
   Genes: ribE

151. Riboflavin synthase (RBFSb), EC 2.5.1.9
   2 6,7-Dimethyl-8-(1-D-ribityl)lumazine -> 4-(1-D-Ribitylamino)-5-aminouracil + Riboflavin  (cytosol)
   Genes: ribC

152. Flavin reductase (FLVR), EC 1.5.1.30, 1.5.1.41
   H+ + NADPH + Riboflavin -> NADP+ + Reduced riboflavin  (cytosol)
   Genes: fre or (cysJ and cysI)

153. Flavin reductase (NAD) (FLVRx), EC 1.5.1.36, 1.5.1.41
   H+ + NADH + Riboflavin -> NAD+ + Reduced riboflavin  (cytosol)
   Genes: fre

154. Riboflavin kinase (RBFK), EC 2.7.1.26
   ATP + Riboflavin -> ADP + FMN + H+  (cytosol)
   Genes: ribF

155. FMN adenylyltransferase (FMNAT), EC 2.7.7.2
   ATP + FMN + H+ -> FAD + Diphosphate  (cytosol)
   Genes: ribF

156. FMN reductase (FMNRx), EC 1.5.1.-, 1.5.1.36, 1.5.1.39
   FMN + H+ + NADH -> Reduced FMN + NAD+  (cytosol)
   Genes: ssuE or fre

157. FMN reductase (FMNRx2), EC 1.5.1.-, 1.5.1.38, 1.5.1.39
   FMN + H+ + NADPH -> Reduced FMN + NADP+  (cytosol)
   Genes: fre or ssuE or (cysJ and cysI)

158. 2,3-dihydroxybenzoylserine hydrolase (DHBSH)
   2,3-dihydroxybenzoylserine + H2O -> 2,3-Dihydroxybenzoate + L-Serine  (cytosol)

159. 2,3-dihydro-2,3-dihydroxybenzoate dehydrogenase (DHBD), EC 1.3.1.28
   2,3-Dihydro-2,3-dihydroxybenzoate + NAD+ <-> 2,3-Dihydroxybenzoate + H+ + NADH  (cytosol)
   Genes: entA

160. 2,3-dihydroxybenzoate adenylate synthase (DHBS), EC 2.7.7.58
   2,3-Dihydroxybenzoate + ATP + H+ -> (2,3-Dihydroxybenzoyl)adenylate + Diphosphate  (cytosol)
   Genes: entE

161. Enterochelin synthase (ENTCS)
   3 (2,3-Dihydroxybenzoyl)adenylate + 3 L-seryl-AMP -> 6 AMP + Enterochelin + 9 H+  (cytosol)
   Genes: entD

162. (L-seryl)adenylate synthase (SERASr)
   ATP + H+ + L-Serine <-> Diphosphate + L-seryl-AMP  (cytosol)
   Genes: entF

163. 1-Deoxy-D-xylulose kinase (DXYLK), EC 2.7.1
   ATP + 1-deoxy-D-xylulose -> ADP + 1-deoxy-D-xylulose 5-phosphate + H+  (cytosol)
   Genes: xylB

164. Erythrose 4-phosphate dehydrogenase (E4PD), EC 1.2.1.72
   D-Erythrose 4-phosphate + H2O + NAD+ <-> 4-Phospho-D-erythronate + 2 H+ + NADH  (cytosol)
   Genes: epd or gapA

165. Erythronate 4-phosphate (4per) dehydrogenase (PERD), EC 1.1.1.290
   4-Phospho-D-erythronate + NAD+ <-> H+ + NADH + 2-Oxo-3-hydroxy-4-phosphobutanoate  (cytosol)
   Genes: pdxB

166. FAD reductase (FADRx), EC 1.5.1.36, 1.5.1.37, 1.5.1.45
   FAD + H+ + NADH -> FADH2 + NAD+  (cytosol)
   Genes: fre

167. FAD reductase (FADRx2), EC 1.5.1.30, 1.5.1.45
   FAD + H+ + NADPH -> FADH2 + NADP+  (cytosol)
   Genes: cysJ and cysI

168. GDP diphosphokinase (GDPDPK), EC 2.7.6.5
   ATP + GDP -> AMP + H+ + Guanosine 3',5'-bis(diphosphate)  (cytosol)
   Genes: relA or spoT

169. Guanosine-3',5'-bis(diphosphate) 3'-diphosphatase (PPGPPDP), EC 3.1.7.2
   H2O + Guanosine 3',5'-bis(diphosphate) -> GDP + Diphosphate  (cytosol)
   Genes: spoT

170. Glutathione hydralase (periplasmic) (GTHRDHpp), EC 3.4.19, 3.4.19.13
   Reduced glutathione + H2O -> Cys Gly + L-Glutamate  (periplasm)
   Genes: ggt

171. GTP cyclohydrolase I (GTPCI), EC 3.5.4.16
   GTP + H2O -> 2-Amino-4-hydroxy-6-(erythro-1,2,3-trihydroxypropyl)dihydropteridine triphosphate + Formate + H+  (cytosol)
   Genes: folE

172. 6-carboxy-5,6,7,8-tetrahydropterin synthase (CPH4S), EC 4.1.2.50
   2-Amino-4-hydroxy-6-(erythro-1,2,3-trihydroxypropyl)dihydropteridine triphosphate + H2O -> Acetaldehyde + 6-carboxy-5,6,7,8-tetrahydropterin + H+ + Inorganic triphosphate  (cytosol)
   Genes: queD

173. 7-deaza-7-carboxyguanine synthase (CDGS), EC 4.3.99.3
   6-carboxy-5,6,7,8-tetrahydropterin + H+ -> 7-deaza-7-carboxyguanine + Ammonium  (cytosol)

174. 7-cyano-7-carbaguanine synthase (CCGS), EC 6.3.4.20
   ATP + 7-deaza-7-carboxyguanine + Ammonium -> ADP + H2O + H+ + Phosphate + 7-cyano-7-carbaguanine  (cytosol)
   Genes: queC

175. 7-cyano-7-deazaguanine reductase (CDGR), EC 1.7.1.13
   3 H+ + 2 NADPH + 7-cyano-7-carbaguanine -> 2 NADP+ + 7-aminomethyl-7-deazaguanine  (cytosol)
   Genes: queF

176. Dihydroneopterin triphosphate 2'-epimerase (DHPTPE), EC 5.1.99.
   2-Amino-4-hydroxy-6-(erythro-1,2,3-trihydroxypropyl)dihydropteridine triphosphate <-> Dihydromonapterin-triphosphate  (cytosol)
   Genes: folX

177. Dihydroneopterin triphosphate pyrophosphatase (DNTPPA), EC 3.6.1.67
   2-Amino-4-hydroxy-6-(erythro-1,2,3-trihydroxypropyl)dihydropteridine triphosphate + H2O -> Dihydroneopterin monophosphate + H+ + Diphosphate  (cytosol)
   Genes: nudB or mutT

178. Dihydroneopterin monophosphate dephosphorylase (DNMPPA), EC 3.6.1, 3.6.1.-
   Dihydroneopterin monophosphate + H2O -> Dihydroneopterin + Phosphate  (cytosol)

179. Dihydroneopterin aldolase reversible (DHNPA2r), EC 4.1.2.25
   Dihydroneopterin <-> 6-hydroxymethyl dihydropterin + Glycolaldehyde  (cytosol)
   Genes: folB

180. 6-hydroxymethyl-dihydropterin pyrophosphokinase (HPPK2), EC 2.7.6.3
   6-hydroxymethyl dihydropterin + ATP -> 6-hydroxymethyl-dihydropterin pyrophosphate + AMP + H+  (cytosol)
   Genes: folK

181. Dihydroneopterin epimerase (DHNPTE)
   Dihydroneopterin <-> Dihydromonapterin  (cytosol)
   Genes: folB

182. Dihydromonapterin reductase (DHMPTR)
   Dihydromonapterin + H+ + NADPH -> NADP+ + Tetrahydromonapterin  (cytosol)
   Genes: folM

183. GTP cyclohydrolase II (25drapp) (GTPCII2), EC 3.5.4.25
   GTP + 3 H2O -> 2,5-Diamino-6-(ribosylamino)-4-(3H)-pyrimidinone 5'-phosphate + Formate + 2 H+ + Diphosphate  (cytosol)
   Genes: ribA

184. Diaminohydroxyphosphoribosylaminopryrimidine deaminase (25drapp) (DHPPDA2), EC 3.5.4.26
   2,5-Diamino-6-(ribosylamino)-4-(3H)-pyrimidinone 5'-phosphate + H2O + H+ -> 5-Amino-6-(5'-phosphoribosylamino)uracil + Ammonium  (cytosol)
   Genes: ribD

185. 5-amino-6-(5-phosphoribosylamino)uracil reductase (APRAUR), EC 1.1.1.193
   5-Amino-6-(5'-phosphoribosylamino)uracil + H+ + NADPH -> 5-Amino-6-(5'-phosphoribitylamino)uracil + NADP+  (cytosol)
   Genes: ribD

186. Pyrimidine phosphatase (PMDPHT), EC 3.1.3.-, 3.1.3.104
   5-Amino-6-(5'-phosphoribitylamino)uracil + H2O -> 4-(1-D-Ribitylamino)-5-aminouracil + Phosphate  (cytosol)
   Genes: ybjI or yigB

187. GTP diphosphokinase (GTPDPK), EC 2.7.6.5
   ATP + GTP -> AMP + Guanosine 3'-diphosphate 5'-triphosphate + H+  (cytosol)
   Genes: relA

188. Guanosine 3'-diphosphate 5'-triphosphate 3'-diphosphatase (GDPTPDP), EC 3.1.7.2
   Guanosine 3'-diphosphate 5'-triphosphate + H2O -> GTP + Diphosphate  (cytosol)
   Genes: spoT

189. Guanosine-5'-triphosphate,3'-diphosphate diphosphatase (GTPDPDP), EC 3.6.1.11, 3.6.1.40
   Guanosine 3'-diphosphate 5'-triphosphate + H2O -> H+ + Phosphate + Guanosine 3',5'-bis(diphosphate)  (cytosol)
   Genes: gpp

190. Hydroxyethylthiazole kinase (HETZK), EC 2.7.1.50
   4-Methyl-5-(2-hydroxyethyl)-thiazole + ATP -> 4-Methyl-5-(2-phosphoethyl)-thiazole + ADP + H+  (cytosol)
   Genes: thiM

191. Hydroxymethylpyrimidine kinase (ATP) (HMPK1), EC 2.7.1.49
   4-Amino-5-hydroxymethyl-2-methylpyrimidine + ATP -> 4-Amino-2-methyl-5-phosphomethylpyrimidine + ADP + H+  (cytosol)
   Genes: thiD or pdxK

192. Isochorismate synthase (ICHORS_copy1), EC 5.4.4.2
   Chorismate -> Isochorismate  (cytosol)
   Genes: entC

193. Isochorismate synthase (ICHORS_copy2), EC 5.4.4.2
   Chorismate <-> Isochorismate  (cytosol)
   Genes: menF

194. Isochorismatase (ICHORT), EC 3.3.2.1
   H2O + Isochorismate -> 2,3-Dihydro-2,3-dihydroxybenzoate + Pyruvate  (cytosol)
   Genes: entB

195. Lipoate-ATP adenylate transferase (LIPATPT), EC 2.7.7.63, 6.3.1.20
   ATP + Lipoate -> Lipoyl-AMP + Diphosphate  (cytosol)
   Genes: lplA

196. Lipoyl-adenylate protein ligase (LIPAMPL)
   Lipoyl-AMP -> AMP + Lipoate (protein bound)  (cytosol)
   Genes: lplA

197. Lipoyl(octanoyl) transferase (LIPOCT)
   H+ + Octanoyl-ACP (n-C8:0ACP) -> Acyl carrier protein + Octanoate (protein bound)  (cytosol)
   Genes: lipB

198. Malonyl-CoA methyltransferase (MALCOAMT)
   S-Adenosyl-L-methionine + Malonyl CoA -> S-Adenosyl-L-homocysteine + Malonyl-CoA methyl ester  (cytosol)
   Genes: bioC

199. 3-Oxo-glutaryl-[ACP] methyl ester synthase (OGMEACPS)
   H+ + Malonyl-[acyl-carrier protein] + Malonyl-CoA methyl ester -> CO2 + CoA + 3-Oxo-glutaryl-[acyl-carrier protein] methyl ester  (cytosol)
   Genes: fabH

200. 3-Oxo-glutaryl-[ACP] methyl ester reductase (OGMEACPR)
   H+ + NADPH + 3-Oxo-glutaryl-[acyl-carrier protein] methyl ester -> 3-Hydroxyglutaryl-[acyl-carrier protein] methyl ester + NADP+  (cytosol)
   Genes: fabG

201. 3-Oxo-glutaryl-[ACP] methyl ester dehydratase (OGMEACPD), EC 4.2.1.59
   3-Hydroxyglutaryl-[acyl-carrier protein] methyl ester -> Enoylglutaryl-[acyl-carrier protein] methyl ester + H2O  (cytosol)
   Genes: fabZ

202. Enoylglutaryl-[ACP] methyl ester reductase (EGMEACPR), EC 1.3.1.10
   Enoylglutaryl-[acyl-carrier protein] methyl ester + H+ + NADPH -> Glutaryl-[acyl-carrier protein] methyl ester + NADP+  (cytosol)
   Genes: fabI

203. 3-Oxo-pimeloyl-[ACP] methyl ester synthase (OPMEACPS)
   Glutaryl-[acyl-carrier protein] methyl ester + H+ + Malonyl-[acyl-carrier protein] -> Acyl carrier protein + CO2 + 3-Oxo-pimeloyl-[acyl-carrier protein] methyl ester  (cytosol)
   Genes: fabB

204. 3-Oxo-pimeloyl-[ACP] methyl ester reductase (OPMEACPR)
   H+ + NADPH + 3-Oxo-pimeloyl-[acyl-carrier protein] methyl ester -> 3-Hydroxypimeloyl-[acyl-carrier protein] methyl ester + NADP+  (cytosol)
   Genes: fabG

205. 3-Oxo-pimeloyl-[ACP] methyl ester dehydratase (OPMEACPD), EC 4.2.1.59
   3-Hydroxypimeloyl-[acyl-carrier protein] methyl ester -> Enoylpimeloyl-[acyl-carrier protein] methyl ester + H2O  (cytosol)
   Genes: fabZ

206. Enoylpimeloyl-[ACP] methyl ester reductase (EPMEACPR), EC 1.3.1.10
   Enoylpimeloyl-[acyl-carrier protein] methyl ester + H+ + NADPH -> NADP+ + Pimeloyl-[acyl-carrier protein] methyl ester  (cytosol)
   Genes: fabI

207. Pimeloyl-[ACP] methyl ester esterase (PMEACPE), EC 3.1.1.85
   H2O + Pimeloyl-[acyl-carrier protein] methyl ester -> Methanol + Pimeloyl-[acyl-carrier protein]  (cytosol)
   Genes: bioH

208. 3-methyl-2-oxobutanoate hydroxymethyltransferase (MOHMT), EC 2.1.2.11
   3-Methyl-2-oxobutanoate + H2O + 5,10-Methylenetetrahydrofolate -> 2-Dehydropantoate + 5,6,7,8-Tetrahydrofolate  (cytosol)
   Genes: panB

209. 2-dehydropantoate 2-reductase (DPR), EC 1.1.1.169
   2-Dehydropantoate + H+ + NADPH -> NADP+ + (R)-Pantoate  (cytosol)
   Genes: panE or ilvC

210. NAD diphosphatase (NADDP), EC 3.6.1.22, 3.6.1.9
   H2O + NAD+ -> AMP + 2 H+ + NMN  (cytosol)
   Genes: nudC or ligA

211. Nicotinamide-nucleotide adenylyltransferase (NMNAT), EC 2.7.7.1, 2.7.7.18
   ATP + H+ + NMN -> NAD+ + Diphosphate  (cytosol)
   Genes: nadR or nadD

212. Nicotinamide-nucleotide amidase (NMNDA), EC 3.5.1.42
   H2O + NMN -> Ammonium + Nicotinate D-ribonucleotide  (cytosol)
   Genes: pncC

213. NMN nucleosidase (NMNN), EC 3.2.2.14
   H2O + NMN -> H+ + Nicotinamide + Alpha-D-Ribose 5-phosphate  (cytosol)

214. Nicotinamidase (NNAM), EC 3.5.1.19
   H2O + Nicotinamide -> Nicotinate + Ammonium  (cytosol)
   Genes: pncA

215. NAD kinase (NADK), EC 2.7.1.23
   ATP + NAD+ -> ADP + H+ + NADP+  (cytosol)
   Genes: nadK

216. NAD nucleosidase (NADN), EC 3.2.2.5, 3.2.2.6, 3.5.1.-
   H2O + NAD+ -> ADPribose + H+ + Nicotinamide  (cytosol)

217. NADP phosphatase (NADPPPS), EC 3.1.3.-, 3.1.3.1, 3.1.3.2
   H2O + NADP+ -> NAD+ + Phosphate  (cytosol)

218. NAD synthase (nh3) (NADS1), EC 6.3.1.5, 6.3.5.1
   ATP + Deamino-NAD+ + Ammonium -> AMP + H+ + NAD+ + Diphosphate  (cytosol)
   Genes: nadE

219. Octanoate non-lipoylated apo domain ligase (OCTNLL)
   ATP + H+ + Octanoate (n-C8:0) -> AMP + Octanoate (protein bound) + Diphosphate  (cytosol)
   Genes: lplA

220. Thiamine kinase (TMK), EC 2.7.1.89
   ATP + Thiamin -> ADP + H+ + Thiamin monophosphate  (cytosol)
   Genes: thiK

221. Tyrosine lyase (TYRL), EC 4.1.99.19
   S-Adenosyl-L-methionine + NADPH + L-Tyrosine -> P-Cresol + 5'-Deoxyadenosine + Dehydroglycine + H+ + L-Methionine + NADP+  (cytosol)
   Genes: thiG